One subsystem of ModelinRefCondition_5mta (SystemsBioinformatics/cbmpy), a genome-scale metabolic model of an organism or community that the file does not name: 19 reactions.
The model file names no subsystems; reactions are grouped by the subsystem or pathway that their identifiers have in BiGG, VMH, KEGG or MetaCyc, so a group may be only a fragment of its pathway.

reaction | equation | compartment | EC | gene rule | PMID
UDPglucose--hexose-1-phosphate uridylyltransferase | alpha-D-Galactose 1-phosphate + UDPglucose <=> UDPgalactose + D-Glucose 1-phosphate | cytosol | 2.7.7.12 | - | -
phosphoglucomutase | D-Glucose 1-phosphate <=> D-Glucose 6-phosphate | cytosol | 5.4.2.2, 5.4.2.5, 5.4.2.8 | - | -
UDPglucose 4-epimerase | UDPglucose <=> UDPgalactose | cytosol | 5.1.3.2 | - | -
lacaldehyde reductase (S-propane-1,2-diol forming) | H+ + Nicotinamide adenine dinucleotide - reduced + L-Lactaldehyde <=> Nicotinamide adenine dinucleotide + (S)-Propane-1,2-diol | cytosol | 1.1.1.77 | - | -
D-fructokinase // D-fructose(D-mannose)kinase // fructokinase // fructokinase (phosphorylating) | ATP + D-Fructose => ADP + H+ + D-Fructose 6-phosphate | cytosol | 2.7.1.1, 2.7.1.4 | - | -
mannose-6-phosphate isomerase | D-Mannose 6-phosphate <=> D-Fructose 6-phosphate | cytosol | 5.3.1.8 | - | -
phosphopentomutase | alpha-D-Ribose 1-phosphate <=> alpha-D-Ribose 5-phosphate | cytosol | 5.4.2, 5.4.2.2, 5.4.2.7 | - | -
Phosphoglycolate phosphatase | H2O + 2-Phosphoglycolate => Phosphate + Glycolate | cytosol | 3.1.3.18 | - | -
phosphomannomutase | D-Mannose 1-phosphate <=> D-Mannose 6-phosphate | cytosol | 5.4.2.8 | - | -
Deoxyribokinase | ATP + Deoxyribose => ADP + H+ + 2-Deoxy-D-ribose 5-phosphate | cytosol | 2.7.1.15 | - | -
deoxyribose-phosphate aldolase | 2-Deoxy-D-ribose 5-phosphate => Acetaldehyde + Glyceraldehyde 3-phosphate | cytosol | 4.1.2.4 | - | -
alcohol dehydrogenase (glycerol) | H+ + Nicotinamide adenine dinucleotide - reduced + D-Glyceraldehyde <=> Nicotinamide adenine dinucleotide + Glycerol | cytosol | 1.1.1.21, 1.1.1.72 | - | -
Glycerol dehydrogenase | Nicotinamide adenine dinucleotide + Glycerol => H+ + Nicotinamide adenine dinucleotide - reduced + Dihydroxyacetone | cytosol | 1.1.1.6 | - | -
glycerol kinase | ATP + Glycerol => ADP + H+ + Glycerol 3-phosphate | cytosol | 2.7.1.30 | - | -
glycerol-3-phosphate dehydrogenase (NAD) | Nicotinamide adenine dinucleotide + Glycerol 3-phosphate <=> H+ + Nicotinamide adenine dinucleotide - reduced + Dihydroxyacetone phosphate | cytosol | 1.1.1.94 | - | -
Phosphofructokinase (2) | ATP + D-Tagatose 6-phosphate => ADP + H+ + D-Tagatose 1,6-biphosphate | cytosol | 2.7.1.11, 2.7.1.144, 2.7.1.56 | - | -
Cytidine hydrolase | H2O + Cytidine => Cytosine + D-Ribose | cytosol | 3.2.2.3, 3.2.2.8 | - | -
ribokinase | ATP + D-Ribose => ADP + H+ + alpha-D-Ribose 5-phosphate | cytosol | 2.7.1.15 | - | -
tartronate semialdehyde reductase | H+ + Nicotinamide adenine dinucleotide - reduced + 2-Hydroxy-3-oxopropanoate <=> Nicotinamide adenine dinucleotide + (R)-Glycerate | cytosol | 1.1.1, 1.1.1.60 | - | -

Subsystem: Alternate Carbon Metabolism